KBase model GCF_001280225.1: Citrate cycle (TCA cycle)
Organism: Buchnera aphidicola (Aphis glycines)
5 reactions and 2 genes.
The model file names no subsystems; reactions are grouped by the subsystem or pathway that their identifiers have in BiGG, VMH, KEGG or MetaCyc, so a group may be only a fragment of its pathway.

1. succinyl-CoA:enzyme N6-(dihydrolipoyl)lysine S-succinyltransferase (rxn01872_c0), EC 2.3.1.61
   Succinyl-CoA + Dihydrolipoamide <-> CoA + S-Succinyldihydrolipoamide  (cytosol)
   Genes: IX46_RS01510

2. 3-Carboxy-1-hydroxypropyl-ThPP:lipoamde (rxn02376_c0), EC 1.2.4.2
   Lipoamide + 3-Carboxy-1-hydroxypropyl-ThPP <-> TPP + S-Succinyldihydrolipoamide  (cytosol)
   Genes: IX46_RS01505

3. 2-Oxoglutarate:Thiamin diphosphate 2-oxidoreductase(decarboxylating (rxn00441_c0), EC 1.2.4.2
   2-Oxoglutarate + TPP + H+ -> CO2 + 3-Carboxy-1-hydroxypropyl-ThPP  (cytosol)
   Genes: IX46_RS01505

4. (S)-malate:NAD+ oxidoreductase (rxn00248_c0), EC 1.1.1.299, 1.1.1.37
   NADH + Oxaloacetate + H+ -> NAD + L-Malate  (cytosol)

5. (S)-malate hydro-lyase (fumarate-forming) (rxn00799_c0), EC 4.2.1.2
   L-Malate -> H2O + Fumarate  (cytosol)